Arginine and proline metabolism in Saccharomyces cerevisiae S288C
Subsystem of tarmod4 (hongzhonglu/AlphaGEM), a genome-scale metabolic model of Saccharomyces cerevisiae S288C. It holds 30 reactions and 40 genes.

reaction | equation | compartment | EC | gene rule | PMID
r_0145: adenosylmethionine decarboxylase | H+ + S-adenosyl-L-methionine => carbon dioxide + S-adenosylmethioninamine | cytosol | 4.1.1.50 | Q9P7E3 | 3087344
r_1001: spermidine synthase | putrescine + S-adenosylmethioninamine => 5'-S-methyl-5'-thioadenosine + H+ + spermidine | cytosol | 2.5.1.16 | Q09741 | -
r_0331: deoxyhypusine synthase, cytosolic/mitochondrial | H2O [cytosol] + spermidine [cytosol] + ubiquinone-6 [mitochondrion] => 4-aminobutanal [cytosol] + trimethylenediamine [cytosol] + ubiquinol-6 [mitochondrion] | several | 2.5.1.46 | O94337 | -
r_4292: 4-Aminobutyraldehyde:NAD+ oxidoreductase | 4-aminobutanal + H2O + NADP(+) <=> gamma-aminobutyrate + 2 H+ + NADPH | cytosol | 1.2.1.3 | Q9P7K9 | -
r_4293: 4-aminobutanal:NAD+ 1-oxidoreductase; 4-aminobutyraldehyde:NAD+ oxidoreductase | 4-aminobutanal + H2O + NAD => gamma-aminobutyrate + 2 H+ + NADH | cytosol | 1.2.1.3 | Q9P7K9 | -
r_1002: spermine synthase | S-adenosylmethioninamine + spermidine => 5'-S-methyl-5'-thioadenosine + H+ + spermine | cytosol | 2.5.1.22 | Q09741 | -
r_0937: poylamine oxidase | H2O + oxygen + spermine => 3-aminopropanal + hydrogen peroxide + spermidine | cytosol | 1.5.3.17 | O14252 or Q10058 or Q10062 | 12670477
r_2050: spermidine acetyltransferase | acetyl-CoA + spermidine => coenzyme A + H+ + N(1)-acetylspermidine | cytosol | - | - | -
r_0929: polyamine oxidase | H2O + N(1)-acetylspermidine + oxygen => 3-aminopropanal + hydrogen peroxide + N-acetylputrescine | cytosol | 1.5.3.17 | O14252 or Q10058 or Q10062 | 12670477
r_1739: diamine transaminase | acetyl-CoA + spermine => coenzyme A + H+ + N(1)-acetylspermine | cytosol | - | O74311 or O74519 or Q10081 or O14195 or O94340 or Q10436 or Q09927 or O94498 or Q9USR6 or Q9UT25 | -
r_0936: poylamine oxidase | H2O + N(1)-acetylspermine + oxygen => 3-aminopropanal + hydrogen peroxide + N(1)-acetylspermidine | cytosol | 1.5.3.17 | O14252 or Q10058 or Q10062 | 12670477
r_0199: amidase | 4-guanidinobutanamide + H2O => 4-guanidinobutanoic acid + ammonium | cytosol | 6.3.5.7 | O94509 or Q8TFF9 or O59805 | -
r_0201: Aminobutyraldehyde dehydrogenase | 4-aminobutanal + H2O + NAD => gamma-aminobutyrate + 2 H+ + NADH | mitochondrion | 1.2.1.5 | Q9URW9 or O59808 or Q9UTM8 or O74766 or O14293 | -
r_0672: L-1-pyrroline-3-hydroxy-5-carboxylate dehydrogenase | 1-pyrroline-3-hydroxy-5-carboxylic acid + 2 H2O + NAD <=> erythro-4-hydroxy-L-glutamic acid + H+ + NADH | mitochondrion | 1.2.1.88 | O59808 or O74766 or Q9UTM8 or Q9URW9 or O14293 or Q9P7K9 or Q9US47 | -
r_0673: L-4-hydroxyglutamate semialdehyde dehydrogenase | H2O + L-4-hydroxyglutamic semialdehyde + NAD <=> erythro-4-hydroxy-L-glutamic acid + 2 H+ + NADH | mitochondrion | 1.2.1.88 | O59808 or O74766 or Q9UTM8 or Q9URW9 or O14293 or Q9P7K9 or Q9US47 | -
r_0682: L-erythro-4-hydroxyglutamate:2-oxoglutarate aminotransferase | 2-oxoglutarate + erythro-4-hydroxy-L-glutamic acid => 4-hydroxy-2-oxoglutarate + L-glutamate | mitochondrion | 2.6.1.1 | O42652 | -
r_0681: L-erythro-4-hydroxyglutamate:2-oxoglutarate aminotransferase | 2-oxoglutarate + erythro-4-hydroxy-L-glutamic acid => 4-hydroxy-2-oxoglutarate + L-glutamate | cytosol | 2.6.1.1 | O94320 or O42652 | -
r_0468: glutamate 5-kinase | ATP + L-glutamate => ADP + L-gamma-glutamyl phosphate | cytosol | 2.7.2.11 | O13810 | -
r_0473: glutamate-5-semialdehyde dehydrogenase | H+ + L-gamma-glutamyl phosphate + NADPH => L-glutamic 5-semialdehyde + NADP(+) + phosphate | cytosol | 1.2.1.41 | Q9UT44 | -
r_1887: L-glutamate 5-semialdehyde dehydratase | L-glutamic 5-semialdehyde <=> 1-pyrroline-5-carboxylate + H+ + H2O | cytosol | - | - | -
r_0957: pyrroline-5-carboxylate reductase | 1-pyrroline-5-carboxylate + 2 H+ + NADPH => L-proline + NADP(+) | cytosol | 1.5.1.2 | Q9P7Y7 | -
r_0683: L-erythro-4-hydroxyglutamate:2-oxoglutarate aminotransferase | 2-oxoglutarate + erythro-4-hydroxy-L-glutamic acid => 4-hydroxy-2-oxoglutarate + L-glutamate | compartment p | 2.6.1.1 | O94320 or O42652 | -
r_0687: L-hydroxyproline reductase (NADP) | 1-pyrroline-3-hydroxy-5-carboxylic acid + 2 H+ + NADPH => NADP(+) + trans-4-hydroxy-L-proline | cytosol | 1.5.1.2 | Q9P7Y7 | -
r_0817: ornithine decarboxylase | H+ + ornithine => carbon dioxide + putrescine | cytosol | 4.1.1.17 | Q9UQW9 | -
r_0819: ornithine transaminase | 2-oxoglutarate + ornithine => L-glutamate + L-glutamic 5-semialdehyde | cytosol | 2.6.1.13 | Q9P7L5 or Q9US34 or O74548 or O13837 or O94492 or O94431 or O94562 | -
r_0940: proline oxidase (NAD) | FAD + L-proline => 1-pyrroline-5-carboxylate + FADH2 | mitochondrion | 1.5.5.2 | O74524 | -
r_1871: L-1-pyrroline-3-hydroxy-5-carboxylate spontaneous conversion to L-4-hydroxyglutamate semialdehyde | 1-pyrroline-3-hydroxy-5-carboxylic acid + H+ + H2O => L-4-hydroxyglutamic semialdehyde | mitochondrion | - | - | -
r_4302: N4-Acetylaminobutanal:NAD+ oxidoreductase | H2O + NAD + N4-Acetylaminobutanal <=> 2 H+ + NADH + 4-Acetamidobutanoate | cytosol | 1.2.1.3 | Q9P7K9 | -
r_4363: R07420 | N-phosphocreatine => phosphate + creatinine | cytosol | - | - | -
r_4366: ATP:L-arginine Nomega-phosphotransferase | ADP + H+ + N(omega)-phospho-L-arginine <=> ATP + L-arginine | cytosol | 2.7.3.3 | - | -

Genes: Q9P7E3, O94509, Q8TFF9, O59805, Q9URW9, O59808, Q9UTM8, O74766, O14293, O94337, O13810, Q9UT44, Q9P7K9, Q9US47, O94320, O42652, Q9P7Y7, Q9UQW9, Q9P7L5, Q9US34, O74548, O13837, O94492, O94431, O94562, O14252, Q10058, Q10062, O74524, Q09741, O74311, O74519, Q10081, O14195, O94340, Q10436, Q09927, O94498, Q9USR6, Q9UT25